TCA cycle;CO2 fixation in an organism or community that the file does not name
Subsystem of iNS937 (AdrianoSilva19/Lipid_GEM), a genome-scale metabolic model of an organism or community that the file does not name. It holds 5 reactions and 5 genes.

- Citrate <-> Isocitrate in the mitochondrion. Aconitate hydratase, mitochondrial (EC 4.2.1.3), encoded by evm.model.NODE_7530_length_125968_cov_28.826210.14.
- Fumarate + H2O <-> L-Malate in the mitochondrion. fumarate hydratase (EC 4.2.1.2), encoded by evm.model.NODE_7530_length_125968_cov_28.826210.11.
- Isocitrate + NADP+ <-> 2-Oxoglutarate + CO2 + NADPH in the cytoplasm. isocitrate dehydrogenase (NADP), encoded by NSV4U000072.m.13948.
- Isocitrate + NADP+ <-> 2-Oxoglutarate + CO2 + NADPH in the H. Isocitrate dehydrogenase (NADP+), reversible (EC 1.1.1.42), encoded by NSV4U000072.m.13948.
- ATP + CoA + H+ + Succinate <-> ADP + Phosphate + Succinyl-CoA in the mitochondrion. succinyl-CoA ligase (ADP-forming) (EC 6.2.1.5), encoded by evm.model.NODE_992_length_13042_cov_28.418264.3 and NSV4U005107.m.22475.